Pathway: Polyketide sugar unit biosynthesis - Yersinia pestis D182038
KEGG pathway ypx00523
Organism: Yersinia pestis D182038 (Prokaryotes > Bacteria > Enterobacteria > Yersinia)
Genes are placed on KEGG's reference pathway by orthology. The organism may not use every step.
Class: Metabolism > Metabolism of terpenoids and polyketides

## dTDP-L-Rha biosynthesis, Glc-1P => dTDP-L-Rha (module M00793, partly present)
1. D-Glucose 1-phosphate => dTDP-glucose. dTTP + D-Glucose 1-phosphate <=> Diphosphate + dTDP-glucose (R02328, EC 2.7.7.24). Catalysed by glucose-1-phosphate thymidylyltransferase: rffH (YPD8_3407).
2. dTDP-glucose => dTDP-4-oxo-6-deoxy-D-glucose. dTDP-glucose <=> dTDP-4-oxo-6-deoxy-D-glucose + H2O (R06513, EC 4.2.1.46). Catalysed by dTDP-glucose 4,6-dehydratase: rffG (YPD8_3408).
3. dTDP-4-oxo-6-deoxy-D-glucose => dTDP-4-dehydro-beta-L-rhamnose. Reaction R06514. No gene is listed for this step.
4. dTDP-4-dehydro-beta-L-rhamnose => dTDP-L-rhamnose. Reaction R02777. No gene is listed for this step.
